1950692.0 (lanl/friendlyNets): Valine, leucine and isoleucine degradation
Organism: Bacteroidales bacterium UBA6397
18 reactions and 11 genes.
The model file names no subsystems; reactions are grouped by the subsystem or pathway that their identifiers have in BiGG, VMH, KEGG or MetaCyc, so a group may be only a fragment of its pathway.

1. Propanoyl-CoA:carbon-dioxide ligase (ADP-forming), EC 6.4.1.3
   Propionyl-CoA + ATP + H2CO3 => D-methylmalonyl-CoA + ADP + Phosphate + H+  (cytosol)
   Genes: MDA3823438.1 or MDA3823136.1

2. Methylmalonyl-CoA epimerase, EC 5.1.99.1
   L-methylmalonyl-CoA <=> D-methylmalonyl-CoA  (cytosol)
   Genes: MDA3823480.1

3. 2-methylpropanoyl-CoA:enzyme N6-(dihydrolipoyl)lysine S-(2-methylpropanoyl)transferase, EC 2.3.1.168
   Dihydrolipoamide + Isobutyryl-CoA <=> CoA + S-(2-Methylpropionyl)-dihydrolipoamide  (cytosol)
   Genes: MDA3823079.1

4. rxn07431, EC 1.2.4.4
   Lipoamide + 2-Methyl-1-hydroxypropyl-TPP <=> TPP + S-(2-Methylpropionyl)-dihydrolipoamide  (cytosol)
   Genes: MDA3822475.1 and MDA3822475.1

5. rxn07434, EC 1.2.4.4
   3MOP + TPP + H+ => 2-Methyl-1-hydroxybutyl-TPP + CO2  (cytosol)
   Genes: MDA3822475.1 and MDA3822475.1

6. rxn07435, EC 1.2.4.4
   Lipoamide + 2-Methyl-1-hydroxybutyl-TPP <=> S-(2-Methylbutanoyl)-dihydrolipoamide-E + TPP  (cytosol)
   Genes: MDA3822475.1 and MDA3822475.1

7. rxn07433, EC 1.2.4.4
   3-Methyl-1-hydroxybutyl-TPP + Lipoamide <=> S-(3-Methylbutanoyl)-dihydrolipoamide-E + TPP  (cytosol)
   Genes: MDA3822475.1 and MDA3822475.1

8. rxn07430, EC 1.2.4.4
   TPP + H+ + 3-Methyl-2-oxobutanoate => CO2 + 2-Methyl-1-hydroxypropyl-TPP  (cytosol)
   Genes: MDA3822475.1 and MDA3822475.1

9. rxn07432, EC 1.2.4.4
   TPP + H+ + 4MOP => CO2 + 3-Methyl-1-hydroxybutyl-TPP  (cytosol)
   Genes: MDA3822475.1 and MDA3822475.1

10. 3-methylbutanoyl-CoA:enzyme N6-(dihydrolipoyl)lysine S-(3-methylbutanoyl)transferase, EC 2.3.1.168
   Isovaleryl-CoA + Dihydrolipoamide <=> CoA + S-(3-Methylbutanoyl)-dihydrolipoamide-E  (cytosol)
   Genes: MDA3823079.1

11. (S)-2-methylbutanoyl-CoA:enzyme N6-(dihydrolipoyl)lysine S-(2-methylbutanoyl)transferase, EC 2.3.1.168
   2-Methylbutyryl-CoA + Dihydrolipoamide <=> CoA + S-(2-Methylbutanoyl)-dihydrolipoamide-E  (cytosol)
   Genes: MDA3823079.1

12. (S)-3-Hydroxy-3-methylglutaryl-CoA hydro-lyase (trans-3-methylglutaconyl-CoA-forming), EC 4.2.1.18
   HMG-CoA <=> 3-Methylglutaconyl-CoA + H2O  (cytosol)
   Genes: MDA3823534.1

13. L-Isoleucine:2-oxoglutarate aminotransferase, EC 2.6.1.42
   L-Isoleucine + 2-Oxoglutarate <=> L-Glutamate + 3MOP  (cytosol)
   Genes: MDA3822937.1

14. L-Valine:2-oxoglutarate aminotransferase, EC 2.6.1.42, 2.6.1.6
   L-Valine + 2-Oxoglutarate <=> L-Glutamate + 3-Methyl-2-oxobutanoate  (cytosol)
   Genes: MDA3822937.1

15. L-Leucine:2-oxoglutarate aminotransferase, EC 2.6.1.42, 2.6.1.6, 2.6.1.67
   2-Oxoglutarate + L-Leucine <=> 4MOP + L-Glutamate  (cytosol)
   Genes: MDA3822937.1

16. (R)-Methylmalonyl-CoA CoA-carbonylmutase, EC 5.4.99.2
   L-methylmalonyl-CoA <=> Succinyl-CoA  (cytosol)
   Genes: MDA3823738.1 or MDA3823739.1

17. 3-Methylcrotonoyl-CoA:carbon-dioxide ligase (ADP-forming), EC 6.4.1.4
   Dimethylacryloyl-CoA + ATP + H2CO3 => ADP + Phosphate + H+ + 3-Methylglutaconyl-CoA  (cytosol)
   Genes: MDA3823533.1

18. acetyl-CoA:propanoyl-CoA 2-C-acetyltransferase, EC 2.3.1.16, 2.3.1.9
   Acetyl-CoA + Propionyl-CoA <=> 2-Methylacetoacetyl-CoA + CoA  (cytosol)
   Genes: MDA3822261.1